AGORA2 Escherichia coli O157 H7 EDL933: Glutathione metabolism
Organism: Escherichia coli O157 H7 EDL933
12 reactions and 24 genes.

1. Alanyl Aminopeptidase (Cys-Gly), EC 3.4.11.1, 3.4.11.2, 3.4.11.23, 3.4.13.-, 3.4.13.18
   L-cysteinylglycine + H2O → L-cysteine + Glycine  (cytosol)
   Genes: (WP_001018194.1 or Z_RS00870) or Z_RS27495 or Z_RS17180 or Z_RS05865 or Z_RS01380 or (Z_RS04735 or Z_RS04730) or (Z_RS17855 or WP_000133587.1) or (Z_RS04730 or Z_RS27800 or Z_RS04735)
   Rhea 28786; KEGG R00899; MetaNetX MNXR95828

2. Gamma-Glutamylcysteine Synthetase, EC 6.3.2.2
   ATP + L-cysteine + L-glutamate → ADP + gamma-L-Glutamyl-L-cysteine + H+ + phosphate  (cytosol)
   Genes: WP_000611787.1 or Z_RS18675
   Rhea 13288; KEGG R00894; MetaNetX MNXR100074

3. Glutathione Synthetase, EC 6.3.2.3
   ATP + gamma-L-Glutamyl-L-cysteine + Glycine → ADP + Reduced glutathione + H+ + phosphate  (cytosol)
   Genes: Z_RS20130 or WP_000593272.1
   Rhea 13560; KEGG R00497; MetaNetX MNXR100450

4. Glutathione: 15-HPETE oxidoreductase
   15(S)-HPETE(1-) + 2 Reduced glutathione ⇌ Oxidized glutathione + H2O + (15S)-15-Hydroxy-5,8,11-cis-13-trans-eicosatetraenoate  (cytosol)
   Genes: Z_RS12855 or WP_001154193.1

5. glutathione disulfide reductase, EC 1.8.1.7
   2 Reduced glutathione + NADP+ ⇌ Oxidized glutathione + H+ + NADPH  (cytosol)
   Genes: Z_RS23020
   MetaNetX MNXR2826

6. Glutathione Peroxidase, EC 1.11.1.9
   2 Reduced glutathione + Hydrogen peroxide → Oxidized glutathione + 2 H2O  (cytosol)
   Genes: (WP_001154193.1 or Z_RS12855) or (WP_001154193.1 or Z_RS12855)
   MetaNetX MNXR2828

7. Glutathione:poly(4-glutamyl-cysteinyl)glycine 4-glutamylcysteinyltransferase
   (gamma-Glutamylcysteine)n-glycine + Reduced glutathione ⇌ [Glu(-Cys)]n+1-Gly + Glycine  (cytosol)
   Genes: WP_000595064.1

8. 5-Oxoproline Amidohydrolase (ATP-Hydrolysing) (Ir), EC 3.5.2.9
   5-oxoprolinate + ATP + 2 H2O → ADP + L-glutamate + H+ + phosphate  (cytosol)
   Genes: WP_000105566.1 or Z_RS20075
   MetaNetX MNXR33124

9. (5-Glutamyl)-peptide:amino-acid 5-glutamyltransferase, EC 2.3.2.2
   L-3-Cyanoalanine + L-glutamate + H+ ⇌ gamma-Glutamyl-beta-cyanoalanine + H2O  (cytosol)
   Genes: Z_RS22615
   MetaNetX MNXR74185

10. (5-Glutamyl)-peptide:amino-acid 5-glutamyltransferase, EC 2.3.2.2
   L-3-Cyanoalanine + L-glutamate + 2 H+ → gamma-Glutamyl-3-aminopropiononitrile + CO2 + H2O  (cytosol)
   Genes: Z_RS22615
   MetaNetX MNXR79647

11. Gamma-glutamyltransferase, EC 2.3.2.2
   L-cysteinylglycine + L-glutamate → Reduced glutathione + H2O  (cytosol)
   Genes: Z_RS22615
   MetaNetX MNXR31648

12. trypanothione:hydroperoxide oxidoreductase
   N1,N8-Bis(glutathionyl)spermidine + Hydroperoxide ⇌ H2O + ROH + Trypanothione disulfide  (cytosol)
   Genes: WP_000152320.1 or WP_001068682.1